Pathway: Cornified envelope formation - Xanthomonas citri subsp. citri UI6
KEGG pathway xcj04382
Organism: Xanthomonas citri subsp. citri UI6 (Prokaryotes > Bacteria > other Gammaproteobacteria > Xanthomonas)
Genes are placed on KEGG's reference pathway by orthology. The organism may not use every step.
Class: Organismal Systems > Development and regeneration

## Genes
J158_01309: O-Glycosyl hydrolase [K01201; EC 3.2.1.45]
J158_01786: histidine ammonia-lyase [K01745; EC 4.3.1.3]
